Pyruvate metabolism in Pseudomonas putida KT2440
Subsystem of m9-EX_fer_e:2.91Context_Model (extrevaro/e-merlin), a genome-scale metabolic model of Pseudomonas putida KT2440. It holds 5 reactions and 10 genes.
The model file names no subsystems; reactions are grouped by the subsystem or pathway that their identifiers have in BiGG, VMH, KEGG or MetaCyc, so a group may be only a fragment of its pathway.

1. Acetyl-CoA synthetase, EC 6.2.1.1
   Acetate + ATP C10H12N5O13P3 + CoA → Acetyl-CoA + AMP C10H12N5O7P + Diphosphate  (cytosol)
   Genes: PP_3071 or PP_4487 or PP_4702

2. Phosphotransacetylase, EC 2.3.1.8
   Acetyl-CoA + Phosphate ⇌ Acetyl phosphate + CoA  (cytosol)
   Genes: PP_0774

3. Acetaldehyde dehydrogenase (acetylating), EC 1.2.1.10
   Acetaldehyde + CoA + NAD+ ⇌ Acetyl-CoA + H+ + NADH  (cytosol)
   Genes: pWW0_093

4. (S)-Malate:(acceptor) oxidoreductase, EC 1.1.5.4
   FAD + L-Malate → FADH2 + Oxaloacetate  (cytosol)
   Genes: PP_0751 or PP_1251 or PP_2925

5. Alcohol dehydrogenase (ethanol), EC 1.1.1.1, 1.1.1.71
   Ethanol + NAD+ ⇌ Acetaldehyde + H+ + NADH  (cytosol)
   Genes: PP_1616 or PP_3839